Aminosugar metabolism in Lactococcus lactis subsp lactis KF147
Subsystem of AGORA2 Lactococcus lactis subsp lactis KF147, a genome-scale metabolic model of Lactococcus lactis subsp lactis KF147, version 2.01. It holds 13 reactions and 16 genes.
Reactions are grouped by the subsystem they have in other AGORA2 strains.

- N,N-diacetylchitobiose + H2O <-> 2 N-acetyl-D-glucosamine in the cytoplasm. Hexosaminidase (EC 3.2.1.52), encoded by LLKF_RS08085 or LLKF_RS02570.
- N-Acetyl-D-glucosamine 1-phosphate + H+ + UTP -> Diphosphate + UDP-N-acetyl-alpha-D-glucosamine(2-) in the cytoplasm. UDP-N-Acetylglucosamine Diphosphorylase (EC 2.7.7.23), encoded by 684738.3.2089_5_4.peg.
- UDP-N-acetyl-alpha-D-glucosamine(2-) <-> UDP-N-acetyl-D-mannosamine in the cytoplasm. UDP-N-acetylglucosamine 2-epimerase (EC 5.1.3.14), encoded by LLKF_RS01465 or LLKF_RS06715.
- UDP-N-acetyl-D-mannosamine + Undecaprenyl diphospho N-acetyl-glucosamine <-> N-Acetyl-beta-D-mannosaminyl-1,4-N-acetyl-D- glucosaminyldiphosphoundecaprenol + H+ + UDP in the cytoplasm. beta-1,4-N-acetylmannosaminyltransferase (EC 2.4.1.187), no gene assigned.
- H2O + UDP-N-acetyl-alpha-D-glucosamine(2-) <-> N-acetyl-D-mannosamine + H+ + UDP in the cytoplasm. UDP-N-acetyl-D-glucosamine 2-epimerase (Hydrolysis) (EC 3.2.1.183, 5.1.3.14, 5.1.3.7), encoded by LLKF_RS06715 or LLKF_RS01465.
- N-acetyl-D-mannosamine + ATP -> N-acetyl-D-mannosamine 6-phosphate(2-) + ADP + H+ in the cytoplasm. N-Acetyl-D-Mannosamine Kinase (EC 2.7.1.60), encoded by LLKF_RS08060.
- N-acetyl-D-mannosamine 6-phosphate(2-) <-> N-acetyl-D-glucosamine 6-phosphate(2-) in the cytoplasm. N-acetylmannosamine 6-phosphate epimerase (EC 5.1.3.9), encoded by LLKF_RS06095.
- N-acetyl-D-glucosamine 6-phosphate(2-) + H2O -> Acetate + D-Glucosamine 6-phosphate in the cytoplasm. N-Acetylglucosamine-6-Phosphate Deacetylase (EC 3.5.1.25), encoded by LLKF_RS07180.
- D-Glucosamine 6-phosphate + H2O -> D-Fructose 6-phosphate + Ammonium in the cytoplasm. Glucosamine-6-Phosphate Deaminase (EC 3.5.99.6), encoded by LLKF_RS10460 or LLKF_RS08520.
- D-Fructose 6-phosphate + L-glutamine -> D-Glucosamine 6-phosphate + L-glutamate in the cytoplasm. Glutamine-Fructose-6-Phosphate Transaminase (EC 2.6.1.16), encoded by 684738.3.1045.peg.
- UDP-N-acetyl-alpha-D-glucosamine(2-) <-> UDP-N-acetyl-D-galactosamine(2-) in the cytoplasm. UDP-N-Acetylglucosamine 4-Epimerase (EC 5.1.3.7), encoded by LLKF_RS01055 or LLKF_RS10850.
- Phosphoenolpyruvate + UDP-N-acetyl-alpha-D-glucosamine(2-) <-> phosphate + UDP-N-acetyl-3-O-(1-carboxyvinyl)-D-glucosamine in the cytoplasm. UDP-N-acetylglucosamine 1-carboxyvinyltransferase (EC 2.5.1.7), encoded by LLKF_RS01855 or LLKF_RS02680.
- UDP-D-galactose(2-) -> UDP-D-galacto-1,4-furanose in the cytoplasm. UDPgalactopyranose mutase (EC 5.4.99.9), encoded by LLKF_RS04835.

Genes: LLKF_RS07180, LLKF_RS08085, LLKF_RS02570, LLKF_RS06095, LLKF_RS08060, LLKF_RS10460, LLKF_RS08520, 684738.3.1045.peg, LLKF_RS01465, LLKF_RS06715, LLKF_RS01055, LLKF_RS10850, LLKF_RS01855, LLKF_RS02680, 684738.3.2089_5_4.peg, LLKF_RS04835